One subsystem of AGORA2 Salmonella enterica subsp enterica serovar Enteritidis str SE15 1, a genome-scale metabolic model of Salmonella enterica subsp enterica serovar Enteritidis str SE15 1, version 2.01: 13 reactions and 12 genes.

1. ATP:Pantothenate 4-Phosphotransferase, EC 2.7.1.33
   ATP + pantetheine <=> ADP + H+ + Pantetheine 4-phosphate  (cytosol)
   Genes: 925126.3.707_7.peg

2. Phosphopantetheine Adenylyltransferase (Ec 2.7.7.3)
   ATP + H+ + Pantetheine 4-phosphate => Dephospho-CoA + Diphosphate  (cytosol)
   Genes: 925126.3.2885_15.peg

3. Dephospho Coenzyme A Kinase, EC 2.7.1.24
   ATP + Dephospho-CoA => ADP + CoA + H+  (cytosol)
   Genes: 925126.3.1339_12.peg

4. 2 dehydropantoate formaldehyde lyase 3 methyl 2 oxobutanoate forming
   2-Dehydropantoate <=> 3-methyl-2-oxobutanoate + formaldehyde  (cytosol)
   Genes: SEEE151_RS37615

5. 3-methyl-2-oxobutanoate hydroxymethyltransferase, EC 2.1.2.11
   3-methyl-2-oxobutanoate + H2O + 5,10-Methylenetetrahydrofolate => 2-Dehydropantoate + 5,6,7,8-Tetrahydrofolate  (cytosol)
   Genes: 925126.3.1388.peg

6. 2-dehydropantoate 2-reductase, EC 1.1.1.169
   2-Dehydropantoate + H+ + NADPH => NADP+ + (R)-Pantoate  (cytosol)
   Genes: 925126.3.2460.peg or 925126.3.4664.peg

7. pantothenate synthase, EC 6.3.2.1
   beta-alanine + ATP + (R)-Pantoate => AMP + H+ + (R)-Pantothenate + Diphosphate  (cytosol)
   Genes: 925126.3.1387.peg

8. Pantothenate Kinase, EC 2.7.1.33
   ATP + (R)-Pantothenate => D-4-Phosphopantothenate + ADP + H+  (cytosol)
   Genes: 925126.3.707_7.peg

9. Phosphopantothenate-Cysteine Ligase, EC 6.3.2.-, 6.3.2.5
   D-4-Phosphopantothenate + ATP + L-cysteine => N-((R)-4-Phosphopantothenoyl)-L-cysteine + AMP + H+ + Diphosphate  (cytosol)
   Genes: SEEE151_RS37415

10. Phosphopantothenoylcysteine Decarboxylase, EC 4.1.1.36
   N-((R)-4-Phosphopantothenoyl)-L-cysteine + H+ => CO2 + Pantetheine 4-phosphate  (cytosol)
   Genes: 925126.3.2880.peg

11. (R)-4-Phosphopantothenate:L-Cysteine Ligase Ec:6.3.2.5
   D-4-Phosphopantothenate + CTP + L-cysteine => N-((R)-4-Phosphopantothenoyl)-L-cysteine + CMP + H+ + Diphosphate  (cytosol)
   Genes: 925126.3.2880.peg

12. acyl-carrier protein synthase, EC 2.7.8.7
   apoprotein + CoA => acyl carrier protein + H+ + adenosine 3,5-bismonophosphate(4-)  (cytosol)
   Genes: SEEE151_RS45735

13. [acyl-carrier-protein] phosphodiesterase, EC 3.1.4.14
   acyl carrier protein + H2O => apoprotein + H+ + Pantetheine 4-phosphate  (cytosol)
   Genes: SEEE151_RS35290

Subsystem: CoA synthesis